Pathway: Fatty acid metabolism - Bradyrhizobium icense
KEGG pathway bic01212
Organism: Bradyrhizobium icense (Prokaryotes > Bacteria > Alphaproteobacteria > Bradyrhizobium)
Projected from a reference pathway through KEGG orthologs, so not all of it need apply to this organism.
Class: Pathway map

Fatty acid biosynthesis, elongation (module M00083, complete in this genome)
1. Acetyl-[acyl-carrier protein] + Malonyl-[acyl-carrier protein] => Acetoacetyl-[acp]. Acetyl-[acyl-carrier protein] + Malonyl-[acyl-carrier protein] <=> Acetoacetyl-[acp] + CO2 + Acyl-carrier protein (R04355, EC 2.3.1.179, 2.3.1.41). Catalysed by 3-oxoacyl-[acyl-carrier-protein] synthase I: LMTR13_00730; 3-oxoacyl-[acyl-carrier-protein] synthase II: LMTR13_15020, LMTR13_15025, LMTR13_22675, LMTR13_30265.
2. Acetoacetyl-[acp] => (3R)-3-Hydroxybutanoyl-[acyl-carrier protein]. (3R)-3-Hydroxybutanoyl-[acyl-carrier protein] + NADP+ <=> Acetoacetyl-[acp] + NADPH + H+ (R04533, EC 1.1.1.100). Catalysed by 3-oxoacyl-[acyl-carrier protein] reductase: LMTR13_01890, LMTR13_03680, LMTR13_03710, LMTR13_22685, LMTR13_29690, LMTR13_32245, LMTR13_34345, LMTR13_35065.
3. (3R)-3-Hydroxybutanoyl-[acyl-carrier protein] => But-2-enoyl-[acyl-carrier protein]. (3R)-3-Hydroxybutanoyl-[acyl-carrier protein] <=> But-2-enoyl-[acyl-carrier protein] + H2O (R04428, EC 4.2.1.59). Catalysed by 3-hydroxyacyl-[acyl-carrier protein] dehydratase / trans-2-decenoyl-[acyl-carrier protein] isomerase: LMTR13_00725, LMTR13_01165; 3-hydroxyacyl-[acyl-carrier-protein] dehydratase: LMTR13_15030, LMTR13_19035.
4. But-2-enoyl-[acyl-carrier protein] => Butyryl-[acp]. Butyryl-[acp] + NAD+ <=> But-2-enoyl-[acyl-carrier protein] + NADH + H+ (R04429, EC 1.3.1.9). Catalysed by enoyl-[acyl-carrier protein] reductase I: LMTR13_14330, LMTR13_30420; enoyl-[acyl-carrier protein] reductase / trans-2-enoyl-CoA reductase (NAD+): LMTR13_00735. Alternatively: Butyryl-[acp] + NADP+ <=> But-2-enoyl-[acyl-carrier protein] + NADPH + H+ (R04430, EC 1.3.1.10). Catalysed by enoyl-[acyl-carrier protein] reductase I: LMTR13_14330, LMTR13_30420.
5. Butyryl-[acp] + Malonyl-[acyl-carrier protein] => 3-Oxohexanoyl-[acp]. Butyryl-[acp] + Malonyl-[acyl-carrier protein] <=> 3-Oxohexanoyl-[acp] + CO2 + Acyl-carrier protein (R04952, EC 2.3.1.179, 2.3.1.41). Catalysed by 3-oxoacyl-[acyl-carrier-protein] synthase I: LMTR13_00730; 3-oxoacyl-[acyl-carrier-protein] synthase II: LMTR13_15020, LMTR13_15025, LMTR13_22675, LMTR13_30265.
6. 3-Oxohexanoyl-[acp] => (3R)-3-Hydroxyhexanoyl-[acyl-carrier protein]. (3R)-3-Hydroxyhexanoyl-[acyl-carrier protein] + NADP+ <=> 3-Oxohexanoyl-[acp] + NADPH + H+ (R04953, EC 1.1.1.100). Catalysed by 3-oxoacyl-[acyl-carrier protein] reductase: LMTR13_01890, LMTR13_03680, LMTR13_03710, LMTR13_22685, LMTR13_29690, LMTR13_32245, LMTR13_34345, LMTR13_35065.
7. (3R)-3-Hydroxyhexanoyl-[acyl-carrier protein] => trans-Hex-2-enoyl-[acp]. (3R)-3-Hydroxyhexanoyl-[acyl-carrier protein] <=> trans-Hex-2-enoyl-[acp] + H2O (R04954, EC 4.2.1.59). Catalysed by 3-hydroxyacyl-[acyl-carrier protein] dehydratase / trans-2-decenoyl-[acyl-carrier protein] isomerase: LMTR13_00725, LMTR13_01165; 3-hydroxyacyl-[acyl-carrier-protein] dehydratase: LMTR13_15030, LMTR13_19035.
8. trans-Hex-2-enoyl-[acp] => Hexanoyl-[acp]. Hexanoyl-[acp] + NAD+ <=> trans-Hex-2-enoyl-[acp] + NADH + H+ (R04955, EC 1.3.1.9). Catalysed by enoyl-[acyl-carrier protein] reductase I: LMTR13_14330, LMTR13_30420; enoyl-[acyl-carrier protein] reductase / trans-2-enoyl-CoA reductase (NAD+): LMTR13_00735. Alternatively: Hexanoyl-[acp] + NADP+ <=> trans-Hex-2-enoyl-[acp] + NADPH + H+ (R04956, EC 1.3.1.10). Catalysed by enoyl-[acyl-carrier protein] reductase I: LMTR13_14330, LMTR13_30420.
9. Hexanoyl-[acp] + Malonyl-[acyl-carrier protein] => 3-Oxooctanoyl-[acp]. Hexanoyl-[acp] + Malonyl-[acyl-carrier protein] <=> 3-Oxooctanoyl-[acp] + CO2 + Acyl-carrier protein (R04957, EC 2.3.1.179, 2.3.1.41). Catalysed by 3-oxoacyl-[acyl-carrier-protein] synthase I: LMTR13_00730; 3-oxoacyl-[acyl-carrier-protein] synthase II: LMTR13_15020, LMTR13_15025, LMTR13_22675, LMTR13_30265.
10. 3-Oxooctanoyl-[acp] => (3R)-3-Hydroxyoctanoyl-[acyl-carrier protein]. (3R)-3-Hydroxyoctanoyl-[acyl-carrier protein] + NADP+ <=> 3-Oxooctanoyl-[acp] + NADPH + H+ (R04536, EC 1.1.1.100). Catalysed by 3-oxoacyl-[acyl-carrier protein] reductase: LMTR13_01890, LMTR13_03680, LMTR13_03710, LMTR13_22685, LMTR13_29690, LMTR13_32245, LMTR13_34345, LMTR13_35065.
11. (3R)-3-Hydroxyoctanoyl-[acyl-carrier protein] => trans-Oct-2-enoyl-[acp]. (3R)-3-Hydroxyoctanoyl-[acyl-carrier protein] <=> trans-Oct-2-enoyl-[acp] + H2O (R04537, EC 4.2.1.59). Catalysed by 3-hydroxyacyl-[acyl-carrier protein] dehydratase / trans-2-decenoyl-[acyl-carrier protein] isomerase: LMTR13_00725, LMTR13_01165; 3-hydroxyacyl-[acyl-carrier-protein] dehydratase: LMTR13_15030, LMTR13_19035.
12. trans-Oct-2-enoyl-[acp] => Octanoyl-[acp]. Octanoyl-[acp] + NAD+ <=> trans-Oct-2-enoyl-[acp] + NADH + H+ (R04958, EC 1.3.1.9). Catalysed by enoyl-[acyl-carrier protein] reductase I: LMTR13_14330, LMTR13_30420; enoyl-[acyl-carrier protein] reductase / trans-2-enoyl-CoA reductase (NAD+): LMTR13_00735. Alternatively: Octanoyl-[acp] + NADP+ <=> trans-Oct-2-enoyl-[acp] + NADPH + H+ (R04959, EC 1.3.1.10). Catalysed by enoyl-[acyl-carrier protein] reductase I: LMTR13_14330, LMTR13_30420.
13. Octanoyl-[acp] + Malonyl-[acyl-carrier protein] => 3-Oxodecanoyl-[acp]. Octanoyl-[acp] + Malonyl-[acyl-carrier protein] <=> 3-Oxodecanoyl-[acp] + CO2 + Acyl-carrier protein (R04960, EC 2.3.1.179, 2.3.1.41). Catalysed by 3-oxoacyl-[acyl-carrier-protein] synthase I: LMTR13_00730; 3-oxoacyl-[acyl-carrier-protein] synthase II: LMTR13_15020, LMTR13_15025, LMTR13_22675, LMTR13_30265.
14. 3-Oxodecanoyl-[acp] => (3R)-3-Hydroxydecanoyl-[acyl-carrier protein]. (3R)-3-Hydroxydecanoyl-[acyl-carrier protein] + NADP+ <=> 3-Oxodecanoyl-[acp] + NADPH (R04534, EC 1.1.1.100). Catalysed by 3-oxoacyl-[acyl-carrier protein] reductase: LMTR13_01890, LMTR13_03680, LMTR13_03710, LMTR13_22685, LMTR13_29690, LMTR13_32245, LMTR13_34345, LMTR13_35065.
15. (3R)-3-Hydroxydecanoyl-[acyl-carrier protein] => trans-Dec-2-enoyl-[acp]. (3R)-3-Hydroxydecanoyl-[acyl-carrier protein] <=> trans-Dec-2-enoyl-[acp] + H2O (R04535, EC 4.2.1.59). Catalysed by 3-hydroxyacyl-[acyl-carrier protein] dehydratase / trans-2-decenoyl-[acyl-carrier protein] isomerase: LMTR13_00725, LMTR13_01165; 3-hydroxyacyl-[acyl-carrier-protein] dehydratase: LMTR13_15030, LMTR13_19035.
16. trans-Dec-2-enoyl-[acp] => Decanoyl-[acp]. Decanoyl-[acp] + NAD+ <=> trans-Dec-2-enoyl-[acp] + NADH + H+ (R04961, EC 1.3.1.9). Catalysed by enoyl-[acyl-carrier protein] reductase I: LMTR13_14330, LMTR13_30420; enoyl-[acyl-carrier protein] reductase / trans-2-enoyl-CoA reductase (NAD+): LMTR13_00735. Alternatively: Decanoyl-[acp] + NADP+ <=> trans-Dec-2-enoyl-[acp] + NADPH + H+ (R04962, EC 1.3.1.10). Catalysed by enoyl-[acyl-carrier protein] reductase I: LMTR13_14330, LMTR13_30420.
17. Decanoyl-[acp] + Malonyl-[acyl-carrier protein] => 3-Oxododecanoyl-[acp]. Decanoyl-[acp] + Malonyl-[acyl-carrier protein] <=> 3-Oxododecanoyl-[acp] + CO2 + Acyl-carrier protein (R04963, EC 2.3.1.179, 2.3.1.41). Catalysed by 3-oxoacyl-[acyl-carrier-protein] synthase I: LMTR13_00730; 3-oxoacyl-[acyl-carrier-protein] synthase II: LMTR13_15020, LMTR13_15025, LMTR13_22675, LMTR13_30265.
18. 3-Oxododecanoyl-[acp] => (3R)-3-Hydroxydodecanoyl-[acyl-carrier protein]. (3R)-3-Hydroxydodecanoyl-[acyl-carrier protein] + NADP+ <=> 3-Oxododecanoyl-[acp] + NADPH + H+ (R04964, EC 1.1.1.100). Catalysed by 3-oxoacyl-[acyl-carrier protein] reductase: LMTR13_01890, LMTR13_03680, LMTR13_03710, LMTR13_22685, LMTR13_29690, LMTR13_32245, LMTR13_34345, LMTR13_35065.
19. (3R)-3-Hydroxydodecanoyl-[acyl-carrier protein] => trans-Dodec-2-enoyl-[acp]. (3R)-3-Hydroxydodecanoyl-[acyl-carrier protein] <=> trans-Dodec-2-enoyl-[acp] + H2O (R04965, EC 4.2.1.59). Catalysed by 3-hydroxyacyl-[acyl-carrier protein] dehydratase / trans-2-decenoyl-[acyl-carrier protein] isomerase: LMTR13_00725, LMTR13_01165; 3-hydroxyacyl-[acyl-carrier-protein] dehydratase: LMTR13_15030, LMTR13_19035.
20. trans-Dodec-2-enoyl-[acp] => Dodecanoyl-[acyl-carrier protein]. Dodecanoyl-[acyl-carrier protein] + NAD+ <=> trans-Dodec-2-enoyl-[acp] + NADH + H+ (R04724, EC 1.3.1.9). Catalysed by enoyl-[acyl-carrier protein] reductase I: LMTR13_14330, LMTR13_30420; enoyl-[acyl-carrier protein] reductase / trans-2-enoyl-CoA reductase (NAD+): LMTR13_00735. Alternatively: Dodecanoyl-[acyl-carrier protein] + NADP+ <=> trans-Dodec-2-enoyl-[acp] + NADPH + H+ (R04725, EC 1.3.1.10). Catalysed by enoyl-[acyl-carrier protein] reductase I: LMTR13_14330, LMTR13_30420.
21. Dodecanoyl-[acyl-carrier protein] + Malonyl-[acyl-carrier protein] => 3-Oxotetradecanoyl-[acp]. Dodecanoyl-[acyl-carrier protein] + Malonyl-[acyl-carrier protein] <=> 3-Oxotetradecanoyl-[acp] + CO2 + Acyl-carrier protein (R04726, EC 2.3.1.179, 2.3.1.41). Catalysed by 3-oxoacyl-[acyl-carrier-protein] synthase I: LMTR13_00730; 3-oxoacyl-[acyl-carrier-protein] synthase II: LMTR13_15020, LMTR13_15025, LMTR13_22675, LMTR13_30265.
22. 3-Oxotetradecanoyl-[acp] => (3R)-3-Hydroxytetradecanoyl-[acyl-carrier protein]. (3R)-3-Hydroxytetradecanoyl-[acyl-carrier protein] + NADP+ <=> 3-Oxotetradecanoyl-[acp] + NADPH + H+ (R04566, EC 1.1.1.100). Catalysed by 3-oxoacyl-[acyl-carrier protein] reductase: LMTR13_01890, LMTR13_03680, LMTR13_03710, LMTR13_22685, LMTR13_29690, LMTR13_32245, LMTR13_34345, LMTR13_35065.
23. (3R)-3-Hydroxytetradecanoyl-[acyl-carrier protein] => trans-Tetradec-2-enoyl-[acp]. (3R)-3-Hydroxytetradecanoyl-[acyl-carrier protein] <=> trans-Tetradec-2-enoyl-[acp] + H2O (R04568, EC 4.2.1.59). Catalysed by 3-hydroxyacyl-[acyl-carrier protein] dehydratase / trans-2-decenoyl-[acyl-carrier protein] isomerase: LMTR13_00725, LMTR13_01165; 3-hydroxyacyl-[acyl-carrier-protein] dehydratase: LMTR13_15030, LMTR13_19035.
24. trans-Tetradec-2-enoyl-[acp] => Tetradecanoyl-[acp]. Tetradecanoyl-[acp] + NAD+ <=> trans-Tetradec-2-enoyl-[acp] + NADH + H+ (R04966, EC 1.3.1.9). Catalysed by enoyl-[acyl-carrier protein] reductase I: LMTR13_14330, LMTR13_30420; enoyl-[acyl-carrier protein] reductase / trans-2-enoyl-CoA reductase (NAD+): LMTR13_00735. Alternatively: Tetradecanoyl-[acp] + NADP+ <=> trans-Tetradec-2-enoyl-[acp] + NADPH + H+ (R04967, EC 1.3.1.10). Catalysed by enoyl-[acyl-carrier protein] reductase I: LMTR13_14330, LMTR13_30420.
25. Tetradecanoyl-[acp] + Malonyl-[acyl-carrier protein] => 3-Oxohexadecanoyl-[acp]. Tetradecanoyl-[acp] + Malonyl-[acyl-carrier protein] <=> 3-Oxohexadecanoyl-[acp] + CO2 + Acyl-carrier protein (R04968, EC 2.3.1.179, 2.3.1.41). Catalysed by 3-oxoacyl-[acyl-carrier-protein] synthase I: LMTR13_00730; 3-oxoacyl-[acyl-carrier-protein] synthase II: LMTR13_15020, LMTR13_15025, LMTR13_22675, LMTR13_30265.
26. 3-Oxohexadecanoyl-[acp] => (3R)-3-Hydroxypalmitoyl-[acyl-carrier protein]. (3R)-3-Hydroxypalmitoyl-[acyl-carrier protein] + NADP+ <=> 3-Oxohexadecanoyl-[acp] + NADPH + H+ (R04543, EC 1.1.1.100). Catalysed by 3-oxoacyl-[acyl-carrier protein] reductase: LMTR13_01890, LMTR13_03680, LMTR13_03710, LMTR13_22685, LMTR13_29690, LMTR13_32245, LMTR13_34345, LMTR13_35065.
27. (3R)-3-Hydroxypalmitoyl-[acyl-carrier protein] => trans-Hexadec-2-enoyl-[acp]. (3R)-3-Hydroxypalmitoyl-[acyl-carrier protein] <=> trans-Hexadec-2-enoyl-[acp] + H2O (R04544, EC 4.2.1.59). Catalysed by 3-hydroxyacyl-[acyl-carrier protein] dehydratase / trans-2-decenoyl-[acyl-carrier protein] isomerase: LMTR13_00725, LMTR13_01165; 3-hydroxyacyl-[acyl-carrier-protein] dehydratase: LMTR13_15030, LMTR13_19035.
28. trans-Hexadec-2-enoyl-[acp] => Hexadecanoyl-[acp]. Hexadecanoyl-[acp] + NAD+ <=> trans-Hexadec-2-enoyl-[acp] + NADH + H+ (R04969, EC 1.3.1.9). Catalysed by enoyl-[acyl-carrier protein] reductase I: LMTR13_14330, LMTR13_30420; enoyl-[acyl-carrier protein] reductase / trans-2-enoyl-CoA reductase (NAD+): LMTR13_00735. Alternatively: Hexadecanoyl-[acp] + NADP+ <=> trans-Hexadec-2-enoyl-[acp] + NADPH + H+ (R04970, EC 1.3.1.10). Catalysed by enoyl-[acyl-carrier protein] reductase I: LMTR13_14330, LMTR13_30420.

beta-Oxidation (module M00087, complete in this genome)
1. Palmitoyl-CoA => trans-Hexadec-2-enoyl-CoA. Palmitoyl-CoA + FAD <=> trans-Hexadec-2-enoyl-CoA + FADH2 (R01279, EC 1.3.8.7, 1.3.99.-). Catalysed by acyl-CoA dehydrogenase: LMTR13_01885, LMTR13_05310, LMTR13_05485, LMTR13_05615, LMTR13_16585, LMTR13_23415, LMTR13_28540, LMTR13_28585, LMTR13_29375, LMTR13_33280, LMTR13_36860, LMTR13_36870; acyl-CoA dehydrogenase: fadE (LMTR13_31920).
2. trans-Hexadec-2-enoyl-CoA <=> (S)-3-Hydroxyhexadecanoyl-CoA. (S)-3-Hydroxyhexadecanoyl-CoA <=> trans-Hexadec-2-enoyl-CoA + H2O (R04738, EC 4.2.1.17). Catalysed by enoyl-CoA hydratase: LMTR13_11180; 3-hydroxyacyl-CoA dehydrogenase / enoyl-CoA hydratase / 3-hydroxybutyryl-CoA epimerase: LMTR13_31910, LMTR13_36075.
3. (S)-3-Hydroxyhexadecanoyl-CoA <=> 3-Oxopalmitoyl-CoA. (S)-3-Hydroxyhexadecanoyl-CoA + NAD+ <=> 3-Oxopalmitoyl-CoA + NADH + H+ (R04737, EC 1.1.1.35). Catalysed by 3-hydroxyacyl-CoA dehydrogenase / enoyl-CoA hydratase / 3-hydroxybutyryl-CoA epimerase: LMTR13_31910, LMTR13_36075; 3-hydroxyacyl-CoA dehydrogenase: LMTR13_25505, LMTR13_35420.
4. 3-Oxopalmitoyl-CoA <=> Tetradecanoyl-CoA + Acetyl-CoA. Tetradecanoyl-CoA + Acetyl-CoA <=> CoA + 3-Oxopalmitoyl-CoA (R03991, EC 2.3.1.16). Catalysed by acetyl-CoA acyltransferase: LMTR13_25490, LMTR13_30190, LMTR13_30555, LMTR13_35655.
5. Tetradecanoyl-CoA => trans-Tetradec-2-enoyl-CoA. Tetradecanoyl-CoA + FAD <=> trans-Tetradec-2-enoyl-CoA + FADH2 (R03990, EC 1.3.8.7, 1.3.99.-). Catalysed by acyl-CoA dehydrogenase: LMTR13_01885, LMTR13_05310, LMTR13_05485, LMTR13_05615, LMTR13_16585, LMTR13_23415, LMTR13_28540, LMTR13_28585, LMTR13_29375, LMTR13_33280, LMTR13_36860, LMTR13_36870; acyl-CoA dehydrogenase: fadE.
6. trans-Tetradec-2-enoyl-CoA <=> (S)-3-Hydroxytetradecanoyl-CoA. (S)-3-Hydroxytetradecanoyl-CoA <=> trans-Tetradec-2-enoyl-CoA + H2O (R04740, EC 4.2.1.17). Catalysed by enoyl-CoA hydratase: LMTR13_11180; 3-hydroxyacyl-CoA dehydrogenase / enoyl-CoA hydratase / 3-hydroxybutyryl-CoA epimerase: LMTR13_31910, LMTR13_36075.
7. (S)-3-Hydroxytetradecanoyl-CoA <=> 3-Oxotetradecanoyl-CoA. (S)-3-Hydroxytetradecanoyl-CoA + NAD+ <=> 3-Oxotetradecanoyl-CoA + NADH (R04739, EC 1.1.1.35). Catalysed by 3-hydroxyacyl-CoA dehydrogenase / enoyl-CoA hydratase / 3-hydroxybutyryl-CoA epimerase: LMTR13_31910, LMTR13_36075; 3-hydroxyacyl-CoA dehydrogenase: LMTR13_25505, LMTR13_35420.
8. 3-Oxotetradecanoyl-CoA <=> Lauroyl-CoA + Acetyl-CoA. Lauroyl-CoA + Acetyl-CoA <=> CoA + 3-Oxotetradecanoyl-CoA (R03858, EC 2.3.1.16). Catalysed by acetyl-CoA acyltransferase: LMTR13_25490, LMTR13_30190, LMTR13_30555, LMTR13_35655.
9. Lauroyl-CoA => 2-trans-Dodecenoyl-CoA. Lauroyl-CoA + FAD <=> 2-trans-Dodecenoyl-CoA + FADH2 (R03857, EC 1.3.8.7, 1.3.99.-). Catalysed by acyl-CoA dehydrogenase: LMTR13_01885, LMTR13_05310, LMTR13_05485, LMTR13_05615, LMTR13_16585, LMTR13_23415, LMTR13_28540, LMTR13_28585, LMTR13_29375, LMTR13_33280, LMTR13_36860, LMTR13_36870; acyl-CoA dehydrogenase: fadE.
10. 2-trans-Dodecenoyl-CoA <=> (S)-3-Hydroxydodecanoyl-CoA. (S)-3-Hydroxydodecanoyl-CoA <=> 2-trans-Dodecenoyl-CoA + H2O (R04170, EC 4.2.1.17). Catalysed by enoyl-CoA hydratase: LMTR13_11180; 3-hydroxyacyl-CoA dehydrogenase / enoyl-CoA hydratase / 3-hydroxybutyryl-CoA epimerase: LMTR13_31910, LMTR13_36075.
11. (S)-3-Hydroxydodecanoyl-CoA <=> 3-Oxododecanoyl-CoA. (S)-3-Hydroxydodecanoyl-CoA + NAD+ <=> 3-Oxododecanoyl-CoA + NADH + H+ (R04741, EC 1.1.1.35). Catalysed by 3-hydroxyacyl-CoA dehydrogenase / enoyl-CoA hydratase / 3-hydroxybutyryl-CoA epimerase: LMTR13_31910, LMTR13_36075; 3-hydroxyacyl-CoA dehydrogenase: LMTR13_25505, LMTR13_35420.
12. 3-Oxododecanoyl-CoA <=> Decanoyl-CoA + Acetyl-CoA. Decanoyl-CoA + Acetyl-CoA <=> CoA + 3-Oxododecanoyl-CoA (R04742, EC 2.3.1.16). Catalysed by acetyl-CoA acyltransferase: LMTR13_25490, LMTR13_30190, LMTR13_30555, LMTR13_35655.
13. Decanoyl-CoA => trans-Dec-2-enoyl-CoA. Decanoyl-CoA + FAD <=> trans-Dec-2-enoyl-CoA + FADH2 (R04754, EC 1.3.8.7, 1.3.99.-). Catalysed by acyl-CoA dehydrogenase: LMTR13_01885, LMTR13_05310, LMTR13_05485, LMTR13_05615, LMTR13_16585, LMTR13_23415, LMTR13_28540, LMTR13_28585, LMTR13_29375, LMTR13_33280, LMTR13_36860, LMTR13_36870; acyl-CoA dehydrogenase: fadE.
14. trans-Dec-2-enoyl-CoA <=> (S)-Hydroxydecanoyl-CoA. (S)-Hydroxydecanoyl-CoA <=> trans-Dec-2-enoyl-CoA + H2O (R04744, EC 4.2.1.17). Catalysed by enoyl-CoA hydratase: LMTR13_11180; 3-hydroxyacyl-CoA dehydrogenase / enoyl-CoA hydratase / 3-hydroxybutyryl-CoA epimerase: LMTR13_31910, LMTR13_36075.
15. (S)-Hydroxydecanoyl-CoA <=> 3-Oxodecanoyl-CoA. (S)-Hydroxydecanoyl-CoA + NAD+ <=> 3-Oxodecanoyl-CoA + NADH + H+ (R04743, EC 1.1.1.35). Catalysed by 3-hydroxyacyl-CoA dehydrogenase: LMTR13_25505, LMTR13_35420.
16. 3-Oxodecanoyl-CoA <=> Octanoyl-CoA + Acetyl-CoA. Octanoyl-CoA + Acetyl-CoA <=> CoA + 3-Oxodecanoyl-CoA (R03778, EC 2.3.1.16). Catalysed by acetyl-CoA acyltransferase: LMTR13_25490, LMTR13_30190, LMTR13_30555, LMTR13_35655.
17. Octanoyl-CoA => trans-Oct-2-enoyl-CoA. Octanoyl-CoA + FAD <=> trans-Oct-2-enoyl-CoA + FADH2 (R03777, EC 1.3.8.7, 1.3.99.-). Catalysed by acyl-CoA dehydrogenase: LMTR13_01885, LMTR13_05310, LMTR13_05485, LMTR13_05615, LMTR13_16585, LMTR13_23415, LMTR13_28540, LMTR13_28585, LMTR13_29375, LMTR13_33280, LMTR13_36860, LMTR13_36870; acyl-CoA dehydrogenase: fadE.
18. trans-Oct-2-enoyl-CoA <=> (S)-3-Hydroxyoctanoyl-CoA. (S)-3-Hydroxyoctanoyl-CoA <=> trans-Oct-2-enoyl-CoA + H2O (R04746, EC 4.2.1.17). Catalysed by enoyl-CoA hydratase: LMTR13_11180; 3-hydroxyacyl-CoA dehydrogenase / enoyl-CoA hydratase / 3-hydroxybutyryl-CoA epimerase: LMTR13_31910, LMTR13_36075.
19. (S)-3-Hydroxyoctanoyl-CoA <=> 3-Oxooctanoyl-CoA. (S)-3-Hydroxyoctanoyl-CoA + NAD+ <=> 3-Oxooctanoyl-CoA + NADH + H+ (R04745, EC 1.1.1.35). Catalysed by 3-hydroxyacyl-CoA dehydrogenase / enoyl-CoA hydratase / 3-hydroxybutyryl-CoA epimerase: LMTR13_31910, LMTR13_36075; 3-hydroxyacyl-CoA dehydrogenase: LMTR13_25505, LMTR13_35420.
20. 3-Oxooctanoyl-CoA <=> Hexanoyl-CoA + Acetyl-CoA. Hexanoyl-CoA + Acetyl-CoA <=> CoA + 3-Oxooctanoyl-CoA (R04747, EC 2.3.1.16). Catalysed by acetyl-CoA acyltransferase: LMTR13_25490, LMTR13_30190, LMTR13_30555, LMTR13_35655.
21. Hexanoyl-CoA => trans-Hex-2-enoyl-CoA. Hexanoyl-CoA + FAD <=> trans-Hex-2-enoyl-CoA + FADH2 (R04751, EC 1.3.8.7, 1.3.99.-). Catalysed by acyl-CoA dehydrogenase: LMTR13_01885, LMTR13_05310, LMTR13_05485, LMTR13_05615, LMTR13_16585, LMTR13_23415, LMTR13_28540, LMTR13_28585, LMTR13_29375, LMTR13_33280, LMTR13_36860, LMTR13_36870; acyl-CoA dehydrogenase: fadE.
22. trans-Hex-2-enoyl-CoA <=> (S)-Hydroxyhexanoyl-CoA. (S)-Hydroxyhexanoyl-CoA <=> trans-Hex-2-enoyl-CoA + H2O (R04749, EC 4.2.1.17). Catalysed by enoyl-CoA hydratase: LMTR13_11180; 3-hydroxyacyl-CoA dehydrogenase / enoyl-CoA hydratase / 3-hydroxybutyryl-CoA epimerase: LMTR13_31910, LMTR13_36075.
23. (S)-Hydroxyhexanoyl-CoA <=> 3-Oxohexanoyl-CoA. (S)-Hydroxyhexanoyl-CoA + NAD+ <=> 3-Oxohexanoyl-CoA + NADH + H+ (R04748, EC 1.1.1.35). Catalysed by 3-hydroxyacyl-CoA dehydrogenase / enoyl-CoA hydratase / 3-hydroxybutyryl-CoA epimerase: LMTR13_31910, LMTR13_36075; 3-hydroxyacyl-CoA dehydrogenase: LMTR13_25505, LMTR13_35420.
24. 3-Oxohexanoyl-CoA <=> Butanoyl-CoA + Acetyl-CoA. Acetyl-CoA + Butanoyl-CoA <=> CoA + 3-Oxohexanoyl-CoA (R01177, EC 2.3.1.16, 2.3.1.9). Catalysed by acetyl-CoA C-acetyltransferase: LMTR13_01520, LMTR13_08265, LMTR13_10130, LMTR13_13870, LMTR13_17145, LMTR13_23430, LMTR13_25490, LMTR13_28620, LMTR13_30180, LMTR13_30190, LMTR13_30555, LMTR13_31915, LMTR13_35655, LMTR13_36080.
25. Butanoyl-CoA <=> Crotonoyl-CoA. Butanoyl-CoA + FAD <=> FADH2 + Crotonoyl-CoA (R01175, EC 1.3.8.7, 1.3.99.-). Catalysed by acyl-CoA dehydrogenase: LMTR13_01885, LMTR13_05310, LMTR13_05485, LMTR13_05615, LMTR13_16585, LMTR13_23415, LMTR13_28540, LMTR13_28585, LMTR13_29375, LMTR13_33280, LMTR13_36860, LMTR13_36870; acyl-CoA dehydrogenase: fadE.
26. Crotonoyl-CoA <=> (S)-3-Hydroxybutanoyl-CoA. (S)-3-Hydroxybutanoyl-CoA <=> Crotonoyl-CoA + H2O (R03026, EC 4.2.1.17). Catalysed by enoyl-CoA hydratase: LMTR13_11180; 3-hydroxyacyl-CoA dehydrogenase / enoyl-CoA hydratase / 3-hydroxybutyryl-CoA epimerase: LMTR13_31910, LMTR13_36075.
27. (S)-3-Hydroxybutanoyl-CoA <=> Acetoacetyl-CoA. (S)-3-Hydroxybutanoyl-CoA + NAD+ <=> Acetoacetyl-CoA + NADH + H+ (R01975, EC 1.1.1.35). Catalysed by 3-hydroxyacyl-CoA dehydrogenase / enoyl-CoA hydratase / 3-hydroxybutyryl-CoA epimerase: LMTR13_31910, LMTR13_36075; 3-hydroxyacyl-CoA dehydrogenase: LMTR13_25505, LMTR13_35420.
28. Acetoacetyl-CoA <=> Acetyl-CoA. 2 Acetyl-CoA <=> CoA + Acetoacetyl-CoA (R00238, EC 2.3.1.16, 2.3.1.9). Catalysed by acetyl-CoA C-acetyltransferase: LMTR13_01520, LMTR13_08265, LMTR13_10130, LMTR13_13870, LMTR13_17145, LMTR13_23430, LMTR13_25490, LMTR13_28620, LMTR13_30180, LMTR13_30190, LMTR13_30555, LMTR13_31915, LMTR13_35655, LMTR13_36080.

Fatty acid biosynthesis, initiation (module M00082, complete in this genome)
1. Acetyl-CoA => Malonyl-CoA. ATP + Acetyl-CoA + HCO3- <=> ADP + Orthophosphate + Malonyl-CoA (R00742, EC 6.4.1.2). Catalysed by acetyl-CoA carboxylase, biotin carboxylase subunit: LMTR13_21580; acetyl-CoA carboxylase carboxyl transferase subunit alpha: LMTR13_01685; acetyl-CoA carboxylase carboxyl transferase subunit beta: LMTR13_00575; acetyl-CoA carboxylase biotin carboxyl carrier protein: LMTR13_21575; acetyl-CoA/propionyl-CoA/long-chain acyl-CoA carboxylase, biotin carboxylase, biotin carboxyl carrier protein: LMTR13_24375.
2. Malonyl-CoA => Malonyl-[acyl-carrier protein]. Malonyl-CoA + Acyl-carrier protein <=> CoA + Malonyl-[acyl-carrier protein] (R01626, EC 2.3.1.39). Catalysed by [acyl-carrier-protein] S-malonyltransferase: LMTR13_22690.
3. From the substrate of step 1: Acetyl-CoA => Acetyl-[acyl-carrier protein]. Reaction R01624. No gene is listed for this step.
4. Acetyl-[acyl-carrier protein] + Malonyl-[acyl-carrier protein] => Acetoacetyl-[acp]. Reaction R04355 (LMTR13_00730, LMTR13_15020, LMTR13_15025, LMTR13_22675, LMTR13_30265), as in step 1 of module M00083.
* Alternative to steps 3-4: Acetyl-CoA + Malonyl-[acyl-carrier protein] => Acetoacetyl-[acp]. Acetyl-CoA + Malonyl-[acyl-carrier protein] <=> Acetoacetyl-[acp] + CoA + CO2 (R10707, EC 2.3.1.180). Catalysed by 3-oxoacyl-[acyl-carrier-protein] synthase III: LMTR13_18385.

Further reactions
* Hexadecanoic acid => Palmitoyl-CoA. ATP + Hexadecanoic acid + CoA <=> AMP + Palmitoyl-CoA + Diphosphate (R01280, EC 6.2.1.3). Catalysed by long-chain-fatty-acid---CoA ligase: LMTR13_03525, LMTR13_10870, LMTR13_14885, LMTR13_25360, LMTR13_28520, LMTR13_30210, LMTR13_34725, LMTR13_35415, LMTR13_35860, LMTR13_36795, LMTR13_36835.
* Hexadecanoyl-[acp] => 3-Oxostearoyl-[acp]. Hexadecanoyl-[acp] + Malonyl-[acyl-carrier protein] <=> 3-Oxostearoyl-[acp] + Acyl-carrier protein + CO2 (R07762, EC 2.3.1.179, 2.3.1.41). Catalysed by 3-oxoacyl-[acyl-carrier-protein] synthase I: LMTR13_00730; 3-oxoacyl-[acyl-carrier-protein] synthase II: LMTR13_15020, LMTR13_15025, LMTR13_22675, LMTR13_30265.
* 3-Oxostearoyl-[acp] => (3R)-3-Hydroxyoctadecanoyl-[acyl-carrier protein]. 3-Oxostearoyl-[acp] + NADPH + H+ <=> (3R)-3-Hydroxyoctadecanoyl-[acyl-carrier protein] + NADP+ (R07763, EC 1.1.1.100). Catalysed by 3-oxoacyl-[acyl-carrier protein] reductase: LMTR13_01890, LMTR13_03680, LMTR13_03710, LMTR13_22685, LMTR13_29690, LMTR13_32245, LMTR13_34345, LMTR13_35065.
* (3R)-3-Hydroxyoctadecanoyl-[acyl-carrier protein] => (2E)-Octadecenoyl-[acp]. (3R)-3-Hydroxyoctadecanoyl-[acyl-carrier protein] <=> (2E)-Octadecenoyl-[acp] + H2O (R07764, EC 2.3.1.-, 4.2.1.-). Catalysed by 3-hydroxyacyl-[acyl-carrier-protein] dehydratase: LMTR13_15030, LMTR13_19035.
* (2E)-Octadecenoyl-[acp] => Octadecanoyl-[acyl-carrier protein]. (2E)-Octadecenoyl-[acp] + NADH + H+ <=> Octadecanoyl-[acyl-carrier protein] + NAD+ (R07765, EC 1.3.1.9). Catalysed by enoyl-[acyl-carrier protein] reductase I: LMTR13_14330, LMTR13_30420.

Modules complete in this genome
* beta-Oxidation, acyl-CoA synthesis (M00086)
* Fatty acid biosynthesis, initiation (M00082)
* Fatty acid biosynthesis, elongation (M00083)
* beta-Oxidation (M00087)

Related pathways
* Citrate cycle (TCA cycle)
